Organism: Saccharomyces cerevisiae
Category: Metabolite Pathway / Metabolic

Summary:
The biosynthesis of cardiolipin (CL) begins in the endoplasmic reticulum. Glycerone phosphate interacts with an NADPH resulting in the release of NADP and glycerol 3-phosphate. Glycerol 3-phosphate reacts with glycerol-3-phosphate O-acyltransferase resulting in the release of 1-acyl-sn-glycerol 3-phosphate (lysophosphatidic acid or LysoPA). The resulting compound reacts with an acyl-CoA via lysophosphatidate acyltransferase, resulting in the release of a phosphatidic acid (PA or 1,2-diacyl-sn-glycerol 3-phosphate). Phosphatidic acid is transported to the mitochondrial outer membrane. Once in, it gets transported into the mitochondrial inner membrane. The phosphatidic acid reacts with cytidine triphosphate through a phosphatidate cytidyltransferase resulting in the release of a CDP-diacylglycerol (CDP-DG). The resulting compound reacts with a glycerol 3-phosphate through a CDP-diacylglycerol-glycerol-3-phosphate 3-phosphatidyltransferase resulting in the release of cytidine monophosphate and phosphatidylglycerophosphate (PGP). PGP reacts with phosphatidylglycerophosphatase GEP4 resulting in the release of phosphatidylglycerol (PG). PG reacts with a CDP-DG through a cardiolipin synthase resulting in the release of CL and cytidine monophosphate. Cardiolipin remodelling begins with the removal of an acyl chain to form 1-monolysocardiolipin (1-MLCL) via the lipase Cld1p. This is followed by the enzyme Taz1p transferring an acyl chain from a phospholipid (e.g. phosphatidylcholine) to reform cardiolipin.

Proteins:
Glycerol-3-phosphate O-acyltransferase 2 (GPT2, P36148); Glycerol-3-phosphate O-acyltransferase 1 (SCT1, P32784); acyl-CoA:lyso-phospholipid acyltransferase (ALE1, Q08548); Probable 1-acyl-sn-glycerol-3-phosphate acyltransferase (SLC1, P33333); Lipase 4 (TGL4, P36165); Lysophosphatidic acid:oleoyl-CoA acyltransferase 1 (LOA1, Q06508); Lipase 5 (TGL5, Q12043); CDP-diacylglycerol--glycerol-3-phosphate 3-phosphatidyltransferase (PGS1, P25578); Phosphatidate cytidylyltransferase, mitochondrial (TAM41, P53230); Phosphatidylglycerophosphatase GEP4, mitochondrial (GEP4, P38812); Protein UPS1, mitochondrial (UPS1, Q05776); Mitochondrial distribution and morphology protein 34 (MDM34, P53083); Phosphatidate cytidylyltransferase (CDS1, P38221); Mitochondrial distribution and morphology protein 35 (MDM35, O60200); Maintenance of mitochondrial morphology protein 1 (MMM1, P41800); Mitochondrial distribution and morphology protein 10 (MDM10, P18409); Mitochondrial distribution and morphology protein 12 (MDM12, Q92328); Cardiolipin synthase (CMP-forming) (CRD1, Q07560); lipase Cldp1 (CENPK1137D_3078, N1P9W4); transacylase Taz1p (CENPK1137D_1833, N1NWI7)

Metabolites:
(2E)-Hexadecenoyl-CoA; 1-MLCL(0:0/12:0/15:0/16:1(9Z)); 1-palmitoylglycerol 3-phosphate; 2-MLCL(12:0/15:0/16:1(9Z)/0:0); CDP-DG(12:0/15:0); CDP-DG(16:1(9Z)/27:1(11Z)); CL(12:0/15:0/16:1(9Z)/27:1(11Z)); Coenzyme A; Cytidine monophosphate; Cytidine triphosphate; Glycerol 3-phosphate; Glycerone phosphate; Hydrogen Ion; NADP; NADPH; PA(12:0/15:0); PG(16:0/16:0); PGP(16:0/16:0); Palmityl-CoA; Phosphate; Pyrophosphate; Water

Steps:
1. Hydrogen Ion + Glycerone phosphate + NADPH => NADP + Glycerol 3-phosphate
2. (2E)-Hexadecenoyl-CoA + Glycerol 3-phosphate => Coenzyme A + 1-palmitoylglycerol 3-phosphate; enzyme: Glycerol-3-phosphate O-acyltransferase (GPT2, SCT1)
3. Palmityl-CoA + 1-palmitoylglycerol 3-phosphate => Coenzyme A + PA(12:0/15:0); enzyme: oleoyl-CoA: lysophosphatidate acyltransferase (LOA1, ALE1, TGL4, SLC1, TGL5)
4. Transport: PA(12:0/15:0) [Mitochondrial Outer Membrane] => PA(12:0/15:0) [Inner Membrane]; transporter: Ups1/Mdm35p heterodimer (UPS1, MDM35)
5. Transport: PA(12:0/15:0) [Endoplasmic Reticulum] => PA(12:0/15:0) [Mitochondrial Outer Membrane]; transporter: ERMES COMPLEX (MMM1, MDM12, MDM10, MDM34)
6. Cytidine triphosphate + Hydrogen Ion + PA(12:0/15:0) => CDP-DG(12:0/15:0) + Pyrophosphate; enzyme: Phosphatidate cytidylyltransferase (CDS1, TAM41); EC 2.7.7.41
7. CDP-DG(12:0/15:0) + Glycerol 3-phosphate => Cytidine monophosphate + PGP(16:0/16:0) + Hydrogen Ion; enzyme: CDP-diacylglycerol--glycerol-3-phosphate 3-phosphatidyltransferase (PGS1); EC 2.7.8.5
8. Water + PGP(16:0/16:0) => PG(16:0/16:0) + Phosphate; enzyme: Phosphatidylglycerophosphatase GEP4, mitochondrial (GEP4); EC 3.1.3.27
9. PG(16:0/16:0) + CDP-DG(16:1(9Z)/27:1(11Z)) => Cytidine monophosphate + CL(12:0/15:0/16:1(9Z)/27:1(11Z)) + Hydrogen Ion; enzyme: Cardiolipin synthase (CMP-forming) (CRD1); EC 2.7.8.41
10. CL(12:0/15:0/16:1(9Z)/27:1(11Z)) => CL(12:0/15:0/16:1(9Z)/27:1(11Z)) (the change is not specified)
11. CL(12:0/15:0/16:1(9Z)/27:1(11Z)) => 1-MLCL(0:0/12:0/15:0/16:1(9Z)); enzyme: lipase Cldp1 (CENPK1137D_3078)
12. 1-MLCL(0:0/12:0/15:0/16:1(9Z)) => 2-MLCL(12:0/15:0/16:1(9Z)/0:0)
13. 2-MLCL(12:0/15:0/16:1(9Z)/0:0) => 2-MLCL(12:0/15:0/16:1(9Z)/0:0) (the change is not specified)
14. 2-MLCL(12:0/15:0/16:1(9Z)/0:0) => CL(12:0/15:0/16:1(9Z)/27:1(11Z)); enzyme: transacylase Taz1p (CENPK1137D_1833)

References:
PMID 8196651, PMID 7961476, PMID 15210723, PMID 7476212, PMID 8789261, PMID 9169874, PMID 11544256, PMID 8196765, PMID 24374639, PMID 7608137, PMID 1332308, PMID 8972579, PMID 8203164

Pathway: Cardiolipin Biosynthesis CL(12:0/15:0/16:1(9Z)/27:1(11Z)) (SMP0006086, PW006884)